C5-Branched dibasic acid metabolism - Mesorhizobium sp. Pch-S
KEGG pathway mesp00660
Organism: Mesorhizobium sp. Pch-S (Prokaryotes > Bacteria > Alphaproteobacteria > Mesorhizobium)
Genes are placed on KEGG's reference pathway by orthology. The organism may not use every step.
Class: Metabolism > Carbohydrate metabolism

## Isoleucine biosynthesis, pyruvate => 2-oxobutanoate (module M00535, partly present)
1. Pyruvate => (R)-2-Methylmalate. Reaction R07399. No gene is listed for this step.
2. (R)-2-Methylmalate <=> 2-Methylmaleate. (R)-2-Methylmalate <=> 2-Methylmaleate + H2O (R03896, EC 4.2.1.35). Catalysed by 3-isopropylmalate/(R)-2-methylmalate dehydratase large subunit: leuC (C1M53_11855), leuC (C1M53_29210); 3-isopropylmalate/(R)-2-methylmalate dehydratase small subunit: leuD (C1M53_18635), leuD (C1M53_29205).
3. 2-Methylmaleate <=> D-erythro-3-Methylmalate. 2-Methylmaleate + H2O <=> D-erythro-3-Methylmalate (R03898, EC 4.2.1.35). Catalysed by 3-isopropylmalate/(R)-2-methylmalate dehydratase large subunit: leuC; 3-isopropylmalate/(R)-2-methylmalate dehydratase small subunit: leuD.
4. D-erythro-3-Methylmalate <=> 2-Oxobutanoate. 2-Oxobutanoate + CO2 + NADH + H+ <=> D-erythro-3-Methylmalate + NAD+ (R00994, EC 1.1.1.85). Catalysed by 3-isopropylmalate dehydrogenase: leuB (C1M53_18590).

## Further reactions
* Pyruvate => (S)-2-Acetolactate. (S)-2-Acetolactate + CO2 <=> 2 Pyruvate (R00226, EC 2.2.1.6). Catalysed by acetolactate synthase I/II/III large subunit: C1M53_10405, C1M53_22095, C1M53_22995; acetolactate synthase I/III small subunit: C1M53_23000.
* Propanoyl-CoA + Glyoxylate <=> L-erythro-3-Methylmalyl-CoA (R00934, EC 4.1.3.24). Catalysed by malyl-CoA/(S)-citramalyl-CoA lyase: C1M53_18670.
* Itaconate <=> Itaconyl-CoA. ATP + Itaconate + CoA <=> ADP + Orthophosphate + Itaconyl-CoA (R02404, EC 6.2.1.5). Catalysed by succinyl-CoA synthetase alpha subunit: C1M53_11995; succinyl-CoA synthetase beta subunit: C1M53_12005.
* (3S)-Citramalyl-CoA <=> Pyruvate. (3S)-Citramalyl-CoA <=> Acetyl-CoA + Pyruvate (R00237, EC 4.1.3.25). Catalysed by malyl-CoA/(S)-citramalyl-CoA lyase: C1M53_18670.
